G62_gf (liaochen1988/Deep_learning_metabolomics_Sergei): Butanoate metabolism
Organism: an organism or community that the file does not name
4 reactions and 1 gene.
The model file names no subsystems; reactions are grouped by the subsystem or pathway that their identifiers have in BiGG, VMH, KEGG or MetaCyc, so a group may be only a fragment of its pathway.

- CO2 + H2O ⇌ H+ + Bicarbonate in the cytosol. HCO3 equilibration reaction (EC 4.2.1.1), spontaneous (no gene).
- R Acetoin + Nicotinamide adenine dinucleotide → Diacetyl + H+ + Nicotinamide adenine dinucleotide - reduced in the cytosol. Acetoin dehydrogenase (EC 1.1.1.303), encoded by FOGANPOJ_00981.
- Diacetyl + Nicotinamide adenine dinucleotide - reduced + H+ → R Acetoin + Nicotinamide adenine dinucleotide in the cytosol. ACTD_1, no gene assigned.
- R Acetoin + Nicotinamide adenine dinucleotide phosphate → Diacetyl + H+ + Nicotinamide adenine dinucleotide phosphate - reduced in the cytosol. Acetoin dehydrogenase, encoded by FOGANPOJ_00981.